Transport [c, er] in Saccharomyces cerevisiae S288C
Subsystem of The Consensus Genome-Scale Metabolic Model of Yeast (hongzhonglu/digital_cell_course), a genome-scale metabolic model of Saccharomyces cerevisiae S288C. It holds 28 reactions and 4 genes.

- 1D-myo-inositol 1-phosphate [endoplasmic reticulum] <-> 1D-myo-inositol 1-phosphate [cytoplasm]. 1D-myo-inositol 1-phosphate transport, no gene assigned.
- ADP [cytoplasm] <-> ADP [endoplasmic reticulum]. ADP transport, no gene assigned.
- ATP [cytoplasm] <-> ATP [endoplasmic reticulum]. ATP transport, no gene assigned.
- CO2 [cytoplasm] <-> CO2 [endoplasmic reticulum]. CO2 transport, no gene assigned.
- CoA [cytoplasm] <-> CoA [endoplasmic reticulum]. coenzyme A transport, no gene assigned.
- dolichyl phosphate [cytoplasm] <-> dolichyl phosphate [endoplasmic reticulum]. dolichol phosphate transport, no gene assigned.
- ergosta-5,7,22,24(28)-tetraen-3beta-ol [cytoplasm] <-> ergosta-5,7,22,24(28)-tetraen-3beta-ol [endoplasmic reticulum]. ergosta-5,6,22,24,(28)-tetraen-3beta-ol transport, no gene assigned.
- ergosterol [endoplasmic reticulum] <-> ergosterol [cytoplasm]. ergosterol transport, no gene assigned.
- H+ [cytoplasm] <-> H+ [endoplasmic reticulum]. H+ diffusion, no gene assigned.
- hexacosanoyl-CoA [cytoplasm] <-> hexacosanoyl-CoA [endoplasmic reticulum]. hexacosanoyl-CoA transport, no gene assigned.
- L-serine [cytoplasm] <-> L-serine [endoplasmic reticulum]. L-serine transport, encoded by GAP1 [YKR039W].
- mannan [cytoplasm] <-> mannan [endoplasmic reticulum]. mannan transport, no gene assigned.
- NADP(+) [cytoplasm] <-> NADP(+) [endoplasmic reticulum]. NADP(+) transport, no gene assigned.
- NADPH [cytoplasm] <-> NADPH [endoplasmic reticulum]. NADPH transport, no gene assigned.
- oxygen [cytoplasm] <-> oxygen [endoplasmic reticulum]. O2 transport, no gene assigned.
- palmitoyl-CoA [cytoplasm] <-> palmitoyl-CoA [endoplasmic reticulum]. palmitoyl-CoA transport, no gene assigned.
- squalene [cytoplasm] <-> squalene [endoplasmic reticulum]. squalene transport, no gene assigned.
- (S)-2,3-epoxysqualene [endoplasmic reticulum] <-> (S)-2,3-epoxysqualene [cytoplasm]. squalene-2,3-epoxide transport, no gene assigned.
- tetracosanoyl-CoA [cytoplasm] <-> tetracosanoyl-CoA [endoplasmic reticulum]. tetracosanoyl-CoA transport, no gene assigned.
- H2O [cytoplasm] <-> H2O [endoplasmic reticulum]. water diffusion, encoded by AQY2 [YLL052C] or AQY1 [YPR192W].
- long-chain base backbone [endoplasmic reticulum] -> long-chain base backbone [cytoplasm]. long-chain base transport, no gene assigned. pseudo-reaction part of the SLIMEr formalism (PR #112); units in mg/gDWh
- long-chain base phosphate backbone [endoplasmic reticulum] -> long-chain base phosphate backbone [cytoplasm]. long-chain base phosphate transport, no gene assigned. pseudo-reaction part of the SLIMEr formalism (PR #112); units in mg/gDWh
- ATP [cytoplasm] + H2O [cytoplasm] + Mn(2+) [cytoplasm] <-> ADP [cytoplasm] + H+ [cytoplasm] + phosphate [cytoplasm] + Mn(2+) [endoplasmic reticulum]. Manganese-transporting ATPase 1 (EC 3.6.3.-), encoded by SPF1 [YEL031W]. added after new annotation (PR #142)
- acetate [cytoplasm] <-> acetate [endoplasmic reticulum]. acetate transport, no gene assigned. added after Gapfilling (PR #185); rhea:27814; unknown transporter
- H+ [cytoplasm] + O-phosphoethanolamine [cytoplasm] <-> H+ [endoplasmic reticulum] + O-phosphoethanolamine [endoplasmic reticulum]. O-phosphoethanolamine transport, no gene assigned. added after Gapfilling (PR #185); seed:rxn05716; unknown transporter
- UMP [cytoplasm] <-> UMP [endoplasmic reticulum]. UMP transport, no gene assigned. added after Gapfilling (PR #185); rhea:27926; unknown transporter
- glutathione [cytoplasm] <-> glutathione [endoplasmic reticulum]. glutathione transport, no gene assigned. added after Gapfilling (PR #185); seed:rxn08677; unknown transporter
- UDP-D-glucose [cytoplasm] <-> UDP-D-glucose [endoplasmic reticulum]. UDP-D-glucose transport, no gene assigned. added after Gapfilling (PR #185); seed:rxn09353; unknown transporter

Genes: GAP1, AQY2, AQY1, SPF1